One subsystem of AGORA2 Streptococcus sobrinus TCI 13, a genome-scale metabolic model of Streptococcus sobrinus TCI 13, version 2.01: 3 reactions and 1 gene.

- Water + 1D-myo-inositol 1-phosphate(2-) => myo-inositol + hydrogenphosphate in the cytosol. Myo-Inositol 1-Phosphatase (EC 3.1.3.25), encoded by IYW_RS0106155.
- Water + 1D-myo-inositol 3-phosphate(2-) => myo-inositol + hydrogenphosphate in the cytosol. Myo-Inositol 3-Phosphatase (EC 3.1.3.25), encoded by IYW_RS0106155.
- Water + 1D-myo-inositol 4-phosphate(2-) => myo-inositol + hydrogenphosphate in the cytosol. Myo-Inositol 4-Phosphatase (EC 3.1.3.25), encoded by IYW_RS0106155.

Subsystem: Inositol phosphate metabolism